A KEGG organism pathway
Organism: Pelolinea submarina (Prokaryotes > Bacteria > Chloroflexota > Pelolinea)
The steps and any description are KEGG's general ones. This genome's genes are matched to them by orthology.

## Reaction sequence 1
1) D-Glucose 1-phosphate => dTDP-glucose. dTTP + D-Glucose 1-phosphate <=> Diphosphate + dTDP-glucose (R02328, EC 2.7.7.24). Catalysed by glucose-1-phosphate thymidylyltransferase: Pelsub_P0248, Pelsub_P1500.
2) dTDP-glucose => dTDP-4-oxo-6-deoxy-D-glucose. dTDP-glucose <=> dTDP-4-oxo-6-deoxy-D-glucose + H2O (R06513, EC 4.2.1.46). Catalysed by dTDP-glucose 4,6-dehydratase: Pelsub_P1501, Pelsub_P1731.
3) dTDP-4-oxo-6-deoxy-D-glucose => dTDP-4-amino-4,6-dideoxy-D-galactose. dTDP-4-amino-4,6-dideoxy-D-galactose + 2-Oxoglutarate <=> dTDP-4-oxo-6-deoxy-D-glucose + L-Glutamate (R04438, EC 2.6.1.59). Catalysed by dTDP-4-amino-4,6-dideoxygalactose transaminase: Pelsub_P1496.
4) dTDP-4-amino-4,6-dideoxy-D-galactose => dTDP-4-acetamido-4,6-dideoxy-alpha-D-galactose. Acetyl-CoA + dTDP-4-amino-4,6-dideoxy-D-galactose <=> CoA + dTDP-4-acetamido-4,6-dideoxy-alpha-D-galactose (R10142, EC 2.3.1.210). Catalysed by dTDP-4-amino-4,6-dideoxy-D-galactose acyltransferase: Pelsub_P1085.

## Reaction sequence 2
1) alpha-D-Galactose => alpha-D-Galactose 1-phosphate. ATP + alpha-D-Galactose <=> ADP + alpha-D-Galactose 1-phosphate (R01092, EC 2.7.1.6). Catalysed by galactokinase: Pelsub_P0721, Pelsub_P2081, Pelsub_P3010.
2) alpha-D-Galactose 1-phosphate => UDP-alpha-D-galactose. UDP-glucose + alpha-D-Galactose 1-phosphate <=> D-Glucose 1-phosphate + UDP-alpha-D-galactose (R00955, EC 2.7.7.12). Catalysed by UDPglucose--hexose-1-phosphate uridylyltransferase: Pelsub_P1883, Pelsub_P2080.

## Reaction sequence 3
1) GDP-mannose => GDP-4-dehydro-6-deoxy-D-mannose. GDP-mannose <=> GDP-4-dehydro-6-deoxy-D-mannose + H2O (R00888, EC 4.2.1.47). Catalysed by GDPmannose 4,6-dehydratase: Pelsub_P2499.
2) GDP-4-dehydro-6-deoxy-D-mannose => GDP-L-fucose. GDP-L-fucose + NADP+ <=> GDP-4-dehydro-6-deoxy-D-mannose + NADPH + H+ (R05692, EC 1.1.1.271). Catalysed by GDP-L-fucose synthase: Pelsub_P2673.

## Reaction sequence 4
1) UDP-glucose => UDP-glucuronate. UDP-glucose + H2O + 2 NAD+ <=> UDP-glucuronate + 2 NADH + 2 H+ (R00286, EC 1.1.1.22). Catalysed by UDPglucose 6-dehydrogenase: Pelsub_P1163.
2) UDP-glucuronate <=> UDP-D-galacturonate (R01385, EC 5.1.3.6). Catalysed by UDP-glucuronate 4-epimerase: Pelsub_P0711.

## Reaction sequence 5
1) UDP-N-acetyl-alpha-D-glucosamine <=> UDP-N-acetyl-D-mannosamine (R00420, EC 5.1.3.14). Catalysed by UDP-N-acetylglucosamine 2-epimerase (non-hydrolysing): Pelsub_P1082.
2) UDP-N-acetyl-D-mannosamine => UDP-N-acetyl-D-mannosaminouronate. UDP-N-acetyl-D-mannosamine + 2 NAD+ + H2O <=> UDP-N-acetyl-D-mannosaminouronate + 2 NADH + 2 H+ (R03317, EC 1.1.1.336). Catalysed by UDP-N-acetyl-D-mannosaminuronic acid dehydrogenase: Pelsub_P0632, Pelsub_P1083.

## Reaction sequence 6 (genes listed for only part of it)
1) D-Fructose 6-phosphate => D-Glucosamine 6-phosphate. L-Glutamine + D-Fructose 6-phosphate <=> L-Glutamate + D-Glucosamine 6-phosphate (R00768, EC 2.6.1.16). Catalysed by glutamine---fructose-6-phosphate transaminase (isomerizing): Pelsub_P0206, Pelsub_P0829, Pelsub_P0882, Pelsub_P1714, Pelsub_P1821, Pelsub_P2303.
2) D-Glucosamine 6-phosphate => alpha-D-Glucosamine 1-phosphate. Reaction R02060. No gene is listed for this step.
3) alpha-D-Glucosamine 1-phosphate => N-Acetyl-alpha-D-glucosamine 1-phosphate. Acetyl-CoA + alpha-D-Glucosamine 1-phosphate <=> CoA + N-Acetyl-alpha-D-glucosamine 1-phosphate (R05332, EC 2.3.1.157). Catalysed by bifunctional UDP-N-acetylglucosamine pyrophosphorylase / glucosamine-1-phosphate N-acetyltransferase: Pelsub_P0572.
4) N-Acetyl-alpha-D-glucosamine 1-phosphate => UDP-N-acetyl-alpha-D-glucosamine. UTP + N-Acetyl-alpha-D-glucosamine 1-phosphate <=> Diphosphate + UDP-N-acetyl-alpha-D-glucosamine (R00416, EC 2.7.7.23). Catalysed by bifunctional UDP-N-acetylglucosamine pyrophosphorylase / glucosamine-1-phosphate N-acetyltransferase: Pelsub_P0572.
5) UDP-N-acetyl-alpha-D-glucosamine => UDP-N-acetyl-3-(1-carboxyvinyl)-D-glucosamine. Phosphoenolpyruvate + UDP-N-acetyl-alpha-D-glucosamine <=> UDP-N-acetyl-3-(1-carboxyvinyl)-D-glucosamine + Orthophosphate (R00660, EC 2.5.1.7). Catalysed by UDP-N-acetylglucosamine 1-carboxyvinyltransferase: Pelsub_P1713.
6) UDP-N-acetyl-3-(1-carboxyvinyl)-D-glucosamine => UDP-N-acetylmuramate. UDP-N-acetylmuramate + NAD+ <=> UDP-N-acetyl-3-(1-carboxyvinyl)-D-glucosamine + NADH + H+ (R03191, EC 1.3.1.98). Catalysed by UDP-N-acetylmuramate dehydrogenase: Pelsub_P1332. Alternatively: UDP-N-acetylmuramate + NADP+ <=> UDP-N-acetyl-3-(1-carboxyvinyl)-D-glucosamine + NADPH + H+ (R03192, EC 1.3.1.98). Catalysed by UDP-N-acetylmuramate dehydrogenase: Pelsub_P1332.

## Reaction sequence 7 (genes listed for only part of it)
1) D-Fructose 6-phosphate <=> D-Mannose 6-phosphate. D-Mannose 6-phosphate <=> D-Fructose 6-phosphate (R00772, EC 5.3.1.8). Catalysed by glucose/mannose-6-phosphate isomerase: Pelsub_P2435.
2) D-Mannose 6-phosphate => D-Mannose 1-phosphate. Reaction R01818. No gene is listed for this step.
3) D-Mannose 1-phosphate => GDP-mannose. GTP + D-Mannose 1-phosphate <=> Diphosphate + GDP-mannose (R00885, EC 2.7.7.13). Catalysed by mannose-1-phosphate guanylyltransferase: Pelsub_P1563.
4) GDP-mannose => GDP-4-dehydro-6-deoxy-D-mannose. Reaction R00888 (Pelsub_P2499), as in step 1 of reaction sequence 3.
5) GDP-4-dehydro-6-deoxy-D-mannose => GDP-4-amino-4,6-dideoxy-alpha-D-mannose. GDP-4-amino-4,6-dideoxy-alpha-D-mannose + 2-Oxoglutarate <=> GDP-4-dehydro-6-deoxy-D-mannose + L-Glutamate (R10460, EC 2.6.1.102). Catalysed by perosamine synthetase: Pelsub_P1117, Pelsub_P2709.

## Reaction sequence 8 (genes listed for only part of it)
1) UDP-N-acetyl-alpha-D-glucosamine => UDP-N-acetyl-2-amino-2-deoxy-D-glucuronate. UDP-N-acetyl-alpha-D-glucosamine + 2 NAD+ + H2O <=> UDP-N-acetyl-2-amino-2-deoxy-D-glucuronate + 2 NADH + 2 H+ (R00421, EC 1.1.1.136). Catalysed by UDP-N-acetyl-D-glucosamine dehydrogenase: Pelsub_P0712.
2) UDP-N-acetyl-2-amino-2-deoxy-D-glucuronate => UDP-2-acetamido-2-deoxy-alpha-D-ribo-hex-3-uluronate. Reaction R10140. No gene is listed for this step.
3) UDP-2-acetamido-2-deoxy-alpha-D-ribo-hex-3-uluronate => UDP-2-acetamido-3-amino-2,3-dideoxy-alpha-D-glucuronate. Reaction R10141. No gene is listed for this step.
4) UDP-2-acetamido-3-amino-2,3-dideoxy-alpha-D-glucuronate => UDP-2,3-diacetamido-2,3-dideoxy-alpha-D-glucuronate. Acetyl-CoA + UDP-2-acetamido-3-amino-2,3-dideoxy-alpha-D-glucuronate <=> CoA + UDP-2,3-diacetamido-2,3-dideoxy-alpha-D-glucuronate (R10100, EC 2.3.1.201). Catalysed by UDP-2-acetamido-3-amino-2,3-dideoxy-glucuronate N-acetyltransferase: Pelsub_P0629.
5) UDP-2,3-diacetamido-2,3-dideoxy-alpha-D-glucuronate <=> UDP-2,3-diacetamido-2,3-dideoxy-alpha-D-mannuronate (R09600, EC 5.1.3.23). Catalysed by UDP-GlcNAc3NAcA epimerase: Pelsub_P0628.

## Further reactions
- UDP-N-acetyl-alpha-D-glucosamine => UDP-2-acetamido-2,6-dideoxy-beta-L-arabino-hexos-4-ulose. UDP-N-acetyl-alpha-D-glucosamine <=> UDP-2-acetamido-2,6-dideoxy-beta-L-arabino-hexos-4-ulose + H2O (R09697, EC 4.2.1.115). Catalysed by UDP-N-acetylglucosamine 4,6-dehydratase: Pelsub_P2668.
- N-Acetyl-D-mannosamine 6-phosphate => N-Acetylneuraminate 9-phosphate. N-Acetylneuraminate 9-phosphate + Orthophosphate <=> N-Acetyl-D-mannosamine 6-phosphate + Phosphoenolpyruvate + H2O (R04435, EC 2.5.1.56). Catalysed by N-acetylneuraminate synthase: Pelsub_P2657.
- CDP-3,6-dideoxy-D-glucose <=> CDP-3,6-dideoxy-D-mannose (R04266, EC 5.1.3.10). Catalysed by CDP-paratose 2-epimerase: Pelsub_P1573.
- D-Ribulose 5-phosphate => D-Arabinose 5-phosphate. D-Arabinose 5-phosphate <=> D-Ribulose 5-phosphate (R01530, EC 5.3.1.13). Catalysed by arabinose-5-phosphate isomerase: Pelsub_P2382.
- dTDP-4-dehydro-beta-L-rhamnose => dTDP-L-rhamnose. dTDP-L-rhamnose + NADP+ <=> dTDP-4-dehydro-beta-L-rhamnose + NADPH + H+ (R02777, EC 1.1.1.133). Catalysed by dTDP-4-dehydrorhamnose reductase: Pelsub_P0240, Pelsub_P2667.
- N-Acetylmuramic acid 6-phosphate => N-Acetylmuramate. N-Acetylmuramic acid 6-phosphate + H2O <=> N-Acetylmuramate + Orthophosphate (R11785, EC 3.1.3.105). Catalysed by N-acetyl-D-muramate 6-phosphate phosphatase: Pelsub_P0108.
- alpha-D-Glucose => alpha-D-Glucose 6-phosphate. ATP + alpha-D-Glucose <=> ADP + alpha-D-Glucose 6-phosphate (R01786, EC 2.7.1.2). Catalysed by glucokinase: Pelsub_P0336, Pelsub_P0949, Pelsub_P1468.
- N-Acetyl-D-mannosamine => N-Acetylneuraminate. N-Acetylneuraminate + Orthophosphate <=> N-Acetyl-D-mannosamine + Phosphoenolpyruvate + H2O (R01804, EC 2.5.1.56). Catalysed by N-acetylneuraminate synthase: Pelsub_P2657.
- UDP-glucose <=> UDP-alpha-D-galactose (R00291, EC 5.1.3.2). Catalysed by UDP-glucose 4-epimerase: Pelsub_P0281, Pelsub_P0351, Pelsub_P2676.
- D-Glucose 1-phosphate => ADP-glucose. ATP + D-Glucose 1-phosphate <=> Diphosphate + ADP-glucose (R00948, EC 2.7.7.27). Catalysed by glucose-1-phosphate adenylyltransferase: Pelsub_P0322.
- alpha-D-Glucose 6-phosphate <=> D-Fructose 6-phosphate (R13199, EC 5.3.1.9). Catalysed by glucose-6-phosphate isomerase: Pelsub_P1942; glucose/mannose-6-phosphate isomerase: Pelsub_P2435.
- D-Fructose => D-Fructose 6-phosphate. ATP + D-Fructose <=> ADP + D-Fructose 6-phosphate (R00760, EC 2.7.1.4). Catalysed by fructokinase: Pelsub_P1941.

This pathway is Biosynthesis of nucleotide sugars - Pelolinea submarina.
KEGG pathway psub01250
Class: Pathway map

## Modules complete in this genome
- UDP-Gal biosynthesis, Gal => UDP-Gal (M00554)
- GDP-L-Fuc biosynthesis, GDP-Man => GDP-L-Fuc (M01016)
- UDP-GlcA/GalA biosynthesis, UDP-Glc => UDP-GlcA => UDP-GalA (M00999)
- UDP-ManNAcA biosynthesis, UDP-GlcNAc => UDP-ManNAcA (M01014)
- dTDP-D-Fuc4NAc biosynthesis, Glc-1P => dTDP-D-Fuc4NAc (M01025)
